# 2-Oxocarboxylic acid metabolism - Campylobacter hyointestinalis
KEGG pathway chyo01210
Organism: Campylobacter hyointestinalis (Prokaryotes > Bacteria > Campylobacterota > Campylobacter)
Projected from a reference pathway through KEGG orthologs, so not all of it need apply to this organism.
Class: Pathway map

[Valine/isoleucine biosynthesis, pyruvate => valine / 2-oxobutanoate => isoleucine (module M00019, complete in this genome)]
1) Pyruvate => (S)-2-Acetolactate. (S)-2-Acetolactate + CO2 <=> 2 Pyruvate (R00226, EC 2.2.1.6). Catalysed by acetolactate synthase I/II/III large subunit: ilvI (CHH_0751); acetolactate synthase I/III small subunit: ilvH (CHH_0752).
2) (S)-2-Acetolactate <=> 3-Hydroxy-3-methyl-2-oxobutanoic acid (R05071, EC 1.1.1.86). Catalysed by ketol-acid reductoisomerase: ilvC (CHH_0633).
3) 3-Hydroxy-3-methyl-2-oxobutanoic acid => (R)-2,3-Dihydroxy-3-methylbutanoate. (R)-2,3-Dihydroxy-3-methylbutanoate + NADP+ <=> 3-Hydroxy-3-methyl-2-oxobutanoic acid + NADPH + H+ (R04440, EC 1.1.1.86). Catalysed by ketol-acid reductoisomerase: ilvC.
Alternative to steps 2-3: (S)-2-Acetolactate => (R)-2,3-Dihydroxy-3-methylbutanoate. (R)-2,3-Dihydroxy-3-methylbutanoate + NADP+ <=> (S)-2-Acetolactate + NADPH + H+ (R04439, EC 1.1.1.86). Catalysed by ketol-acid reductoisomerase: ilvC.
4) (R)-2,3-Dihydroxy-3-methylbutanoate => 3-Methyl-2-oxobutanoic acid. (R)-2,3-Dihydroxy-3-methylbutanoate <=> 3-Methyl-2-oxobutanoic acid + H2O (R04441, EC 4.2.1.9). Catalysed by dihydroxy-acid dehydratase: ilvD (CHH_1734).
5) 3-Methyl-2-oxobutanoic acid <=> L-Valine. L-Valine + 2-Oxoglutarate <=> 3-Methyl-2-oxobutanoic acid + L-Glutamate (R01214, EC 2.6.1.42). Catalysed by branched-chain amino acid aminotransferase: ilvE (CHH_0297).
6) New starting compound: 2-Oxobutanoate => (S)-2-Aceto-2-hydroxybutanoate. Pyruvate + 2-Oxobutanoate <=> (S)-2-Aceto-2-hydroxybutanoate + CO2 (R08648, EC 2.2.1.6). Catalysed by acetolactate synthase I/II/III large subunit: ilvI; acetolactate synthase I/III small subunit: ilvH.
7) (S)-2-Aceto-2-hydroxybutanoate <=> (R)-3-Hydroxy-3-methyl-2-oxopentanoate (R05069, EC 1.1.1.86). Catalysed by ketol-acid reductoisomerase: ilvC.
8) (R)-3-Hydroxy-3-methyl-2-oxopentanoate => (R)-2,3-Dihydroxy-3-methylpentanoate. (R)-2,3-Dihydroxy-3-methylpentanoate + NADP+ <=> (R)-3-Hydroxy-3-methyl-2-oxopentanoate + NADPH + H+ (R05068, EC 1.1.1.86). Catalysed by ketol-acid reductoisomerase: ilvC.
9) (R)-2,3-Dihydroxy-3-methylpentanoate => (S)-3-Methyl-2-oxopentanoic acid. (R)-2,3-Dihydroxy-3-methylpentanoate <=> (S)-3-Methyl-2-oxopentanoic acid + H2O (R05070, EC 4.2.1.9). Catalysed by dihydroxy-acid dehydratase: ilvD.
10) (S)-3-Methyl-2-oxopentanoic acid <=> L-Isoleucine. L-Isoleucine + 2-Oxoglutarate <=> (S)-3-Methyl-2-oxopentanoic acid + L-Glutamate (R02199, EC 2.6.1.42). Catalysed by branched-chain amino acid aminotransferase: ilvE.

[Citrate cycle, first carbon oxidation, oxaloacetate => 2-oxoglutarate (module M00010, complete in this genome)]
1) Oxaloacetate + Acetyl-CoA => Citrate. Citrate + CoA <=> Acetyl-CoA + H2O + Oxaloacetate (R00351, EC 2.3.3.1). Catalysed by citrate synthase: gltA (CHH_0165).
2) Citrate => Isocitrate. Citrate <=> cis-Aconitate + H2O (R01325, EC 4.2.1.3). Catalysed by aconitate hydratase 2 / 2-methylisocitrate dehydratase: acnB (CHH_0906). Then: Isocitrate <=> cis-Aconitate + H2O (R01900, EC 4.2.1.3). Catalysed by aconitate hydratase 2 / 2-methylisocitrate dehydratase: acnB. Alternatively: Citrate <=> Isocitrate (R01324, EC 4.2.1.3). Catalysed by aconitate hydratase 2 / 2-methylisocitrate dehydratase: acnB.
3) Isocitrate => 2-Oxoglutarate. Isocitrate + NADP+ <=> Oxalosuccinate + NADPH + H+ (R01899, EC 1.1.1.42). Catalysed by isocitrate dehydrogenase: icd (CHH_0921). Then: Oxalosuccinate <=> 2-Oxoglutarate + CO2 (R00268, EC 1.1.1.42). Catalysed by isocitrate dehydrogenase: icd. Alternatively: Isocitrate + NADP+ <=> 2-Oxoglutarate + CO2 + NADPH + H+ (R00267, EC 1.1.1.42). Catalysed by isocitrate dehydrogenase: icd.

[Ornithine biosynthesis, glutamate => ornithine (module M00028, complete in this genome)]
1) L-Glutamate => N-Acetyl-L-glutamate. Acetyl-CoA + L-Glutamate <=> CoA + N-Acetyl-L-glutamate (R00259, EC 2.3.1.1). Catalysed by amino-acid N-acetyltransferase: CHH_0580; glutamate N-acetyltransferase / amino-acid N-acetyltransferase: argJ (CHH_0798).
2) N-Acetyl-L-glutamate => N-Acetyl-L-glutamate 5-phosphate. ATP + N-Acetyl-L-glutamate <=> ADP + N-Acetyl-L-glutamate 5-phosphate (R02649, EC 2.7.2.8). Catalysed by acetylglutamate kinase: argB (CHH_0675).
3) N-Acetyl-L-glutamate 5-phosphate => N-Acetyl-L-glutamate 5-semialdehyde. N-Acetyl-L-glutamate 5-semialdehyde + Orthophosphate + NADP+ <=> N-Acetyl-L-glutamate 5-phosphate + NADPH + H+ (R03443, EC 1.2.1.38). Catalysed by N-acetyl-gamma-glutamyl-phosphate reductase: argC (CHH_1481).
4) N-Acetyl-L-glutamate 5-semialdehyde => N-Acetylornithine. N-Acetylornithine + 2-Oxoglutarate <=> N-Acetyl-L-glutamate 5-semialdehyde + L-Glutamate (R02283, EC 2.6.1.11). Catalysed by acetylornithine/N-succinyldiaminopimelate aminotransferase: argD (CHH_0787).
5) N-Acetylornithine => L-Ornithine. N-Acetylornithine + L-Glutamate <=> L-Ornithine + N-Acetyl-L-glutamate (R02282, EC 2.3.1.35). Catalysed by glutamate N-acetyltransferase / amino-acid N-acetyltransferase: argJ.

[Leucine biosynthesis, 2-oxoisovalerate => 2-oxoisocaproate (module M00432, complete in this genome)]
1) 3-Methyl-2-oxobutanoic acid + Acetyl-CoA => alpha-Isopropylmalate. alpha-Isopropylmalate + CoA <=> Acetyl-CoA + 3-Methyl-2-oxobutanoic acid + H2O (R01213, EC 2.3.3.13). Catalysed by 2-isopropylmalate synthase: CHH_0865, leuA (CHH_1350).
2) alpha-Isopropylmalate => (2R,3S)-3-Isopropylmalate. alpha-Isopropylmalate <=> 2-Isopropylmaleate + H2O (R03968, EC 4.2.1.33). Catalysed by 3-isopropylmalate/(R)-2-methylmalate dehydratase large subunit: leuC (CHH_0183); 3-isopropylmalate/(R)-2-methylmalate dehydratase small subunit: leuD (CHH_0883). Then: (2R,3S)-3-Isopropylmalate <=> 2-Isopropylmaleate + H2O (R04001, EC 4.2.1.33). Catalysed by 3-isopropylmalate/(R)-2-methylmalate dehydratase large subunit: leuC; 3-isopropylmalate/(R)-2-methylmalate dehydratase small subunit: leuD.
3) (2R,3S)-3-Isopropylmalate => 4-Methyl-2-oxopentanoate. (2R,3S)-3-Isopropylmalate + NAD+ <=> (2S)-2-Isopropyl-3-oxosuccinate + NADH + H+ (R04426, EC 1.1.1.85). Catalysed by 3-isopropylmalate dehydrogenase: leuB (CHH_0884). Then: 4-Methyl-2-oxopentanoate + CO2 <=> (2S)-2-Isopropyl-3-oxosuccinate (R01652). Non-enzymatic.

[Isoleucine biosynthesis, pyruvate => 2-oxobutanoate (module M00535, partly present)]
1) Pyruvate => (R)-2-Methylmalate. Reaction R07399. No gene is listed for this step.
2) (R)-2-Methylmalate => 2-Methylmaleate. (R)-2-Methylmalate <=> 2-Methylmaleate + H2O (R03896, EC 4.2.1.35). Catalysed by 3-isopropylmalate/(R)-2-methylmalate dehydratase large subunit: leuC; 3-isopropylmalate/(R)-2-methylmalate dehydratase small subunit: leuD.
3) 2-Methylmaleate => D-erythro-3-Methylmalate. 2-Methylmaleate + H2O <=> D-erythro-3-Methylmalate (R03898, EC 4.2.1.35). Catalysed by 3-isopropylmalate/(R)-2-methylmalate dehydratase large subunit: leuC; 3-isopropylmalate/(R)-2-methylmalate dehydratase small subunit: leuD.
4) D-erythro-3-Methylmalate => 2-Oxobutanoate. 2-Oxobutanoate + CO2 + NADH + H+ <=> D-erythro-3-Methylmalate + NAD+ (R00994, EC 1.1.1.85). Catalysed by 3-isopropylmalate dehydrogenase: leuB.

[Further reactions]
L-Aspartate => 4-Phospho-L-aspartate. ATP + L-Aspartate <=> ADP + 4-Phospho-L-aspartate (R00480, EC 2.7.2.4). Catalysed by aspartate kinase: lysC (CHH_0644).
4-Phospho-L-aspartate => L-Aspartate 4-semialdehyde. L-Aspartate 4-semialdehyde + Orthophosphate + NADP+ <=> 4-Phospho-L-aspartate + NADPH + H+ (R02291, EC 1.2.1.11). Catalysed by aspartate-semialdehyde dehydrogenase: asd (CHH_1500).
Links 2-Oxoglutarate + L-Phenylalanine and L-Glutamate + Phenylpyruvate. L-Phenylalanine + 2-Oxoglutarate <=> Phenylpyruvate + L-Glutamate (R00694, EC 2.6.1.1). Catalysed by aspartate aminotransferase: aspB (CHH_0959).
Links 2-Oxoglutarate + L-Tyrosine and L-Glutamate + 3-(4-Hydroxyphenyl)pyruvate. L-Tyrosine + 2-Oxoglutarate <=> 3-(4-Hydroxyphenyl)pyruvate + L-Glutamate (R00734, EC 2.6.1.1). Catalysed by aspartate aminotransferase: aspB.
2-Oxoglutarate => Succinyl-CoA. 2 Reduced ferredoxin + Succinyl-CoA + CO2 + 2 H+ <=> 2 Oxidized ferredoxin + 2-Oxoglutarate + CoA (R01197, EC 1.2.7.11, 1.2.7.3). Catalysed by 2-oxoglutarate/2-oxoacid ferredoxin oxidoreductase subunit alpha: oorA (CHH_0924); 2-oxoglutarate/2-oxoacid ferredoxin oxidoreductase subunit beta: oorB (CHH_0925); 2-oxoglutarate ferredoxin oxidoreductase subunit delta: oorD (CHH_0923); 2-oxoglutarate ferredoxin oxidoreductase subunit gamma: oorC (CHH_0926).
Pyruvate => Acetyl-CoA. 2 Reduced ferredoxin + Acetyl-CoA + CO2 + 2 H+ <=> 2 Oxidized ferredoxin + Pyruvate + CoA (R01196, EC 1.2.7.1, 1.2.7.11). Catalysed by 2-oxoglutarate/2-oxoacid ferredoxin oxidoreductase subunit alpha: oorA; 2-oxoglutarate/2-oxoacid ferredoxin oxidoreductase subunit beta: oorB; pyruvate-ferredoxin/flavodoxin oxidoreductase: por (CHH_1418).
Pyruvate => Acetyl-CoA. Pyruvate + CoA + Oxidized flavodoxin <=> Acetyl-CoA + CO2 + Reduced flavodoxin (R10866, EC 1.2.8.1). Catalysed by pyruvate-ferredoxin/flavodoxin oxidoreductase: por.
2-Oxobutanoate <=> (S)-2-Aminobutanoate. (S)-2-Aminobutanoate + 2-Oxoglutarate <=> 2-Oxobutanoate + L-Glutamate (R10991, EC 2.6.1.42). Catalysed by branched-chain amino acid aminotransferase: ilvE.
Oxaloacetate <=> L-Aspartate. L-Aspartate + 2-Oxoglutarate <=> Oxaloacetate + L-Glutamate (R00355, EC 2.6.1.1). Catalysed by aspartate aminotransferase: aspB.
alpha-Isopropylmalate => (2R,3S)-3-Isopropylmalate. (2R,3S)-3-Isopropylmalate <=> alpha-Isopropylmalate (R10170, EC 4.2.1.33). Catalysed by 3-isopropylmalate/(R)-2-methylmalate dehydratase large subunit: leuC; 3-isopropylmalate/(R)-2-methylmalate dehydratase small subunit: leuD.
(2R,3S)-3-Isopropylmalate => 4-Methyl-2-oxopentanoate. (2R,3S)-3-Isopropylmalate + NAD+ <=> 4-Methyl-2-oxopentanoate + CO2 + NADH + H+ (R10052, EC 1.1.1.85). Catalysed by 3-isopropylmalate dehydrogenase: leuB.
4-Methyl-2-oxopentanoate <=> L-Leucine. L-Leucine + 2-Oxoglutarate <=> 4-Methyl-2-oxopentanoate + L-Glutamate (R01090, EC 2.6.1.42). Catalysed by branched-chain amino acid aminotransferase: ilvE.
2-(2'-Methylthio)ethylmalic acid <=> 3-(2'-Methylthio)ethylmalic acid (R08620, EC 4.2.1.170). Catalysed by 3-isopropylmalate/(R)-2-methylmalate dehydratase large subunit: leuC.
Links 2-Oxo-5-methylthiopentanoic acid and Homomethionine. 2-Oxo-5-methylthiopentanoic acid + L-Amino acid <=> Homomethionine + 2-Oxo acid (R08622, EC 2.6.1.-). Catalysed by branched-chain amino acid aminotransferase: ilvE.
2-(3'-Methylthio)propylmalic acid <=> 3-(3'-Methylthio)propylmalic acid (R08624, EC 4.2.1.170). Catalysed by 3-isopropylmalate/(R)-2-methylmalate dehydratase large subunit: leuC.
Links 2-Oxo-6-methylthiohexanoic acid and Dihomomethionine. 2-Oxo-6-methylthiohexanoic acid + L-Amino acid <=> Dihomomethionine + 2-Oxo acid (R08626, EC 2.6.1.-). Catalysed by branched-chain amino acid aminotransferase: ilvE.
2-(4'-Methylthio)butylmalic acid <=> 3-(4'-Methylthio)butylmalic acid (R08628, EC 4.2.1.170). Catalysed by 3-isopropylmalate/(R)-2-methylmalate dehydratase large subunit: leuC.
2-(5'-Methylthio)pentylmalic acid <=> 3-(5'-Methylthio)pentylmalic acid (R08634, EC 4.2.1.170). Catalysed by 3-isopropylmalate/(R)-2-methylmalate dehydratase large subunit: leuC.
2-(6'-Methylthio)hexylmalic acid <=> 3-(6'-Methylthio)hexylmalic acid (R08641, EC 4.2.1.170). Catalysed by 3-isopropylmalate/(R)-2-methylmalate dehydratase large subunit: leuC.
2-(7'-Methylthio)heptylmalic acid <=> 3-(7'-Methylthio)heptylmalic acid (R08645, EC 4.2.1.170). Catalysed by 3-isopropylmalate/(R)-2-methylmalate dehydratase large subunit: leuC.

[Modules complete in this genome]
Valine/isoleucine biosynthesis, pyruvate => valine / 2-oxobutanoate => isoleucine (M00019)
Ornithine biosynthesis, glutamate => ornithine (M00028)
Citrate cycle, first carbon oxidation, oxaloacetate => 2-oxoglutarate (M00010)
Leucine biosynthesis, 2-oxoisovalerate => 2-oxoisocaproate (M00432)
Pyruvate oxidation, pyruvate => acetyl-CoA (M00307)
